Path2Models BMID000000140791: Cyanoamino acid metabolism
Organism: Orientia tsutsugamushi (strain Boryong)
1 reaction and 1 gene.
The model assigns no subsystems; reactions are grouped by the KEGG pathway of their KEGG reaction, so a group may be only a fragment of its pathway. Arrows are two-way because the pipeline did not curate directions.

reaction | equation | compartment | EC | gene rule | PMID
MNXR2619_i: 5,10-Methylenetetrahydrofolate:glycine hydroxymethyltransferase | (6R)-5,10-methylenetetrahydrofolate + H2O + glycine ⇌ L-serine + (6S)-5,6,7,8-tetrahydrofolate | intracellular | 2.1.2.1 | OTBS_0253 | -